AGORA2 Leuconostoc mesenteroides ERR2221167: Pyrimidine synthesis
Organism: Leuconostoc mesenteroides ERR2221167
9 reactions and 15 genes.
Reactions are grouped by the subsystem they have in other AGORA2 strains.

reaction | equation | compartment | EC | gene rule | PMID
Carbamoyl-Phosphate Synthase (Glutamine-Hydrolysing) | 2 ATP + L-glutamine + H2O + Bicarbonate -> 2 ADP + Carbamoyl phosphate + L-glutamate + 2 H+ + phosphate | cytoplasm | 6.3.5.5 | (ERR2221167.contigs.RAST.CDS.1941 or ERR2221167.contigs.RAST.CDS.295) and (ERR2221167.contigs.RAST.CDS.296 or ERR2221167.contigs.RAST.CDS.1942) | -
aspartate carbamoyltransferase | L-aspartate + Carbamoyl phosphate -> N-Carbamoyl-L-aspartate + H+ + phosphate | cytoplasm | 2.1.3.2 | ERR2221167.contigs.RAST.CDS.293 | -
Dihydroorotase | (S)-dihydroorotate + H2O <-> N-Carbamoyl-L-aspartate + H+ | cytoplasm | 3.5.2.3 | ERR2221167.contigs.RAST.CDS.294 | -
CTP Synthase (Glutamine) | ATP + L-glutamine + H2O + UTP -> ADP + CTP + L-glutamate + 2 H+ + phosphate | cytoplasm | 6.3.4.2 | ERR2221167.contigs.RAST.CDS.1449 | -
dihydoorotic acid dehydrogenase (quinone8) | (S)-dihydroorotate + Ubiquinone-8 -> Orotate + Ubiquinol-8 | cytoplasm | 1.3.5.2 | unknown gene and ERR2221167.contigs.RAST.CDS.2030 | -
Orotidine-5-phosphate pyrophosphate phosphoribosyltransferase | Orotate + 5-Phospho-alpha-D-ribose 1-diphosphate -> Orotidine 5-phosphate + Diphosphate | cytoplasm | 2.4.2.10 | ERR2221167.contigs.RAST.CDS.298 | -
Orotidine-5-Phosphate Decarboxylase | H+ + Orotidine 5-phosphate -> CO2 + UMP | cytoplasm | 4.1.1.23 | ERR2221167.contigs.RAST.CDS.23 or ERR2221167.contigs.RAST.CDS.297 | -
dihydroorotic acid (menaquinone-8) | (S)-dihydroorotate + Menaquinone 8 -> Menaquinol 8 + Orotate | cytoplasm | 1.3.5.2 | unknown gene and ERR2221167.contigs.RAST.CDS.2030 | -
yUMP synthetase | alpha-D-Ribose 5-phosphate + uracil <-> H2O + Pseudouridine 5-phosphate | cytoplasm | 4.2.1.70 | (ERR2221167.contigs.RAST.CDS.1002 and ERR2221167.contigs.RAST.CDS.1962) or (ERR2221167.contigs.RAST.CDS.1036 and unknown gene and ERR2221167.contigs.RAST.CDS.1939 and unknown genes | -

Genes: ERR2221167.contigs.RAST.CDS.293, ERR2221167.contigs.RAST.CDS.1941, ERR2221167.contigs.RAST.CDS.295, ERR2221167.contigs.RAST.CDS.296, ERR2221167.contigs.RAST.CDS.1942, ERR2221167.contigs.RAST.CDS.1449, ERR2221167.contigs.RAST.CDS.2030, ERR2221167.contigs.RAST.CDS.294, ERR2221167.contigs.RAST.CDS.23, ERR2221167.contigs.RAST.CDS.297, ERR2221167.contigs.RAST.CDS.298, ERR2221167.contigs.RAST.CDS.1002, ERR2221167.contigs.RAST.CDS.1962, ERR2221167.contigs.RAST.CDS.1036, ERR2221167.contigs.RAST.CDS.1939